28037.0 (lanl/friendlyNets): 6-hydroxymethyl-dihydropterin diphosphate biosynthesis II (Methanocaldococcus)
Organism: Streptococcus mitis
3 reactions.
The model file names no subsystems; reactions are grouped by the subsystem or pathway that their identifiers have in BiGG, VMH, KEGG or MetaCyc, so a group may be only a fragment of its pathway.

1. GTP cyclohydrolase IV (rxn20834_c0), EC 3.5.4.39
   H2O + GTP => PPi + Formate + 2 H+ + (4R)-4-[(S)-(2-amino-4-oxo-3,4,7,8-tetrahydropteridin-6-yl)(hydroxy)methyl]-1,3,2-dioxaphospholan-2-olate 2-oxide  (cytosol)

2. 7,8-dihydroneopterin 2',3'-cyclic phosphate 2'-phosphodiesterase (rxn22816_c0)
   (4R)-4-[(S)-(2-amino-4-oxo-3,4,7,8-tetrahydropteridin-6-yl)(hydroxy)methyl]-1,3,2-dioxaphospholan-2-olate 2-oxide + H2O => (1S,2R)-1-(2-amino-4-oxo-3,4,7,8-tetrahydropteridin-6-yl)-1,3-dihydroxypropan-2-yl phosphate + H+  (cytosol)

3. RXN-12358 (rxn22817_c0), EC 3.6.1.-
   H2O + (1S,2R)-1-(2-amino-4-oxo-3,4,7,8-tetrahydropteridin-6-yl)-1,3-dihydroxypropan-2-yl phosphate => Phosphate + Dihydroneopterin  (cytosol)